Pathway: Nitrogen metabolism - Orientia tsutsugamushi Ikeda
KEGG pathway ott00910
Organism: Orientia tsutsugamushi Ikeda (Prokaryotes > Bacteria > Alphaproteobacteria > Orientia)
Projected from a reference pathway through KEGG orthologs, so not all of it need apply to this organism.
Class: Metabolism > Energy metabolism

## Reactions
- Ammonia => L-Glutamine. ATP + L-Glutamate + Ammonia <=> ADP + Orthophosphate + L-Glutamine (R00253, EC 6.3.1.2). Catalysed by glutamine synthetase: glnA (OTT_1256).
- L-Glutamate <=> Ammonia. L-Glutamate + NAD+ + H2O <=> 2-Oxoglutarate + Ammonia + NADH + H+ (R00243, EC 1.4.1.2). Catalysed by glutamate dehydrogenase: OTT_1868.
